Lysine degradation in Brucella abortus A13334
Subsystem of Path2Models BMID000000141673, a genome-scale metabolic model of Brucella abortus A13334. It holds 8 reactions and 14 genes.
The model assigns no subsystems; reactions are grouped by the KEGG pathway of their KEGG reaction, so a group may be only a fragment of its pathway. Arrows are two-way because the pipeline did not curate directions.

reaction | equation | compartment | EC | gene rule | PMID
(S)-3-Hydroxybutanoyl-CoA hydro-lyase | H2O + crotonoyl-CoA(4-) <-> (S)-3-hydroxybutanoyl-CoA(4-) | intracellular | 4.2.1.-, 4.2.1.116, 4.2.1.17, 4.2.1.55 | BAA13334_I00477 or BAA13334_II00927 | -
(S)-3-Hydroxybutanoyl-CoA:NAD+ oxidoreductase | H(+) + NADH(2-) + acetoacetyl-CoA(4-) <-> (S)-3-hydroxybutanoyl-CoA(4-) + NAD(+) | intracellular | 1.1.1.157, 1.1.1.211, 1.1.1.35 | BAA13334_II00927 or BAA13334_I00843 or BAA13334_II00021 or BAA13334_II00565 | -
4-Trimethylammoniobutanal:NAD+ 1-oxidoreductase | H2O + NAD(+) + 4-trimethylammoniobutanal <-> 2 H(+) + NADH(2-) + 4-(trimethylammonio)butanoate | intracellular | 1.2.1.3, 1.2.1.47 | BAA13334_I00128 or BAA13334_II00752 | -
Acetyl-CoA:acetyl-CoA C-acetyltransferase | CoA + acetoacetyl-CoA(4-) <-> 2 acetyl-CoA(4-) | intracellular | 2.3.1.16, 2.3.1.9 | BAA13334_I01150 or BAA13334_II00925 or BAA13334_II01454 | -
D-Lysine:2-oxocarboxylate aminotransferase | a 2-oxocarboxylate + D-lysinium(1+) <-> a D-amino acid + 6-amino-2-oxohexanoic acid zwitterion | intracellular | 2.6.1.21 | BAA13334_II00702 | -
2-Oxoadipate:lipoamde 2-oxidoreductase(decarboxylating and acceptor-succinylating) | 2 H(+) + 2-oxoadipate(2-) + Enzyme N6-(lipoyl)lysine <-> CO(2) + [Dihydrolipoyllysine-residue succinyltransferase] S-glutaryldihydrolipoyllysine | intracellular | 1.2.4.2 | BAA13334_I00913 | -
Glutaryl-CoA:dihydrolipoamide S-succinyltransferase | dihydrolipoylprotein + glutaryl-CoA(5-) <-> CoA + [Dihydrolipoyllysine-residue succinyltransferase] S-glutaryldihydrolipoyllysine | intracellular | 2.3.1.61 | BAA13334_I00915 | -
Glutaryl-CoA:(acceptor) 2,3-oxidoreductase (decarboxylating) | CO(2) + crotonoyl-CoA(4-) + a reduced electron-transfer flavoprotein <-> Electron-transferring flavoprotein + glutaryl-CoA(5-) | intracellular | 1.3.8.6, 1.3.99.7 | BAA13334_I02242 | -

Genes: BAA13334_II00927, BAA13334_I00843, BAA13334_II00021, BAA13334_II00565, BAA13334_I00477, BAA13334_I01150, BAA13334_II00925, BAA13334_II01454, BAA13334_II00702, BAA13334_I00913, BAA13334_I02242, BAA13334_I00128, BAA13334_II00752, BAA13334_I00915